Pathway: Metabolic pathways - Mycolicibacterium chitae (part 5 of 10)
KEGG pathway mcht01100
Organism: Mycolicibacterium chitae (Prokaryotes > Bacteria > Actinomycetota > Mycolicibacterium)
Projected from a reference pathway through KEGG orthologs, so not all of it need apply to this organism.

De novo purine biosynthesis, PRPP + glutamine => IMP (module M00048, partly present)
2) 5-Phosphoribosylamine <=> 5'-Phosphoribosylglycinamide. ATP + 5-Phosphoribosylamine + Glycine <=> ADP + Orthophosphate + 5'-Phosphoribosylglycinamide (R04144, EC 6.3.4.13). Catalysed by phosphoribosylamine---glycine ligase: purD (MCHIJ_20810).
3) 5'-Phosphoribosylglycinamide <=> 5'-Phosphoribosyl-N-formylglycinamide. 10-Formyltetrahydrofolate + 5'-Phosphoribosylglycinamide <=> Tetrahydrofolate + 5'-Phosphoribosyl-N-formylglycinamide (R04325, EC 2.1.2.2). Catalysed by phosphoribosylglycinamide formyltransferase 1: purN (MCHIJ_23500). Alternatively: Formate + ATP + 5'-Phosphoribosylglycinamide <=> ADP + Orthophosphate + 5'-Phosphoribosyl-N-formylglycinamide (R06974, EC 6.3.1.21). Catalysed by phosphoribosylglycinamide formyltransferase 2: purT (MCHIJ_04870).
4) 5'-Phosphoribosyl-N-formylglycinamide <=> 2-(Formamido)-N1-(5'-phosphoribosyl)acetamidine. ATP + 5'-Phosphoribosyl-N-formylglycinamide + L-Glutamine + H2O <=> ADP + Orthophosphate + 2-(Formamido)-N1-(5'-phosphoribosyl)acetamidine + L-Glutamate (R04463, EC 6.3.5.3). Catalysed by phosphoribosylformylglycinamidine synthase subunit PurS: purS (MCHIJ_21570); phosphoribosylformylglycinamidine synthase subunit PurQ / glutaminase: purQ (MCHIJ_21580); phosphoribosylformylglycinamidine synthase subunit PurL: purL (MCHIJ_21620).
5) 2-(Formamido)-N1-(5'-phosphoribosyl)acetamidine <=> Aminoimidazole ribotide. ATP + 2-(Formamido)-N1-(5'-phosphoribosyl)acetamidine <=> ADP + Orthophosphate + Aminoimidazole ribotide (R04208, EC 6.3.3.1). Catalysed by phosphoribosylformylglycinamidine cyclo-ligase: purM (MCHIJ_21680).
6) Aminoimidazole ribotide <=> 5-Carboxyamino-1-(5-phospho-D-ribosyl)imidazole. Reaction R07404. No gene is listed for this step.
7) 5-Carboxyamino-1-(5-phospho-D-ribosyl)imidazole <=> 1-(5-Phospho-D-ribosyl)-5-amino-4-imidazolecarboxylate. Reaction R07405. No gene is listed for this step.
8) 1-(5-Phospho-D-ribosyl)-5-amino-4-imidazolecarboxylate <=> 1-(5'-Phosphoribosyl)-5-amino-4-(N-succinocarboxamide)-imidazole. ATP + 1-(5-Phospho-D-ribosyl)-5-amino-4-imidazolecarboxylate + L-Aspartate <=> ADP + Orthophosphate + 1-(5'-Phosphoribosyl)-5-amino-4-(N-succinocarboxamide)-imidazole (R04591, EC 6.3.2.6). Catalysed by phosphoribosylaminoimidazole-succinocarboxamide synthase: purC (MCHIJ_21470).
9) 1-(5'-Phosphoribosyl)-5-amino-4-(N-succinocarboxamide)-imidazole <=> 1-(5'-Phosphoribosyl)-5-amino-4-imidazolecarboxamide. 1-(5'-Phosphoribosyl)-5-amino-4-(N-succinocarboxamide)-imidazole <=> Fumarate + 1-(5'-Phosphoribosyl)-5-amino-4-imidazolecarboxamide (R04559, EC 4.3.2.2). Catalysed by adenylosuccinate lyase: purB.
10) 1-(5'-Phosphoribosyl)-5-amino-4-imidazolecarboxamide <=> 1-(5'-Phosphoribosyl)-5-formamido-4-imidazolecarboxamide. 10-Formyltetrahydrofolate + 1-(5'-Phosphoribosyl)-5-amino-4-imidazolecarboxamide <=> Tetrahydrofolate + 1-(5'-Phosphoribosyl)-5-formamido-4-imidazolecarboxamide (R04560, EC 2.1.2.3). Catalysed by phosphoribosylaminoimidazolecarboxamide formyltransferase / IMP cyclohydrolase: purH (MCHIJ_23510).
11) 1-(5'-Phosphoribosyl)-5-formamido-4-imidazolecarboxamide <=> IMP. IMP + H2O <=> 1-(5'-Phosphoribosyl)-5-formamido-4-imidazolecarboxamide (R01127, EC 3.5.4.10). Catalysed by phosphoribosylaminoimidazolecarboxamide formyltransferase / IMP cyclohydrolase: purH.

Heme biosynthesis, plants and bacteria, glutamate => heme (module M00121, partly present)
1) L-Glutamate <=> L-Glutamyl-tRNA(Glu). tRNA(Glu) + L-Glutamate + ATP <=> L-Glutamyl-tRNA(Glu) + Diphosphate + AMP (R05578, EC 6.1.1.17). Catalysed by glutamyl-tRNA synthetase: gltX_1 (MCHIJ_17450), gltX_2 (MCHIJ_45930).
2) L-Glutamyl-tRNA(Glu) <=> (S)-4-Amino-5-oxopentanoate. Reaction R04109 (hemA), as in step 1 of module M00926.
3) (S)-4-Amino-5-oxopentanoate <=> 5-Aminolevulinate. Reaction R02272 (hemL, MCHIJ_13350), as in step 2 of module M00926.
4) 5-Aminolevulinate <=> Porphobilinogen. Reaction R00036 (hemB), as in step 3 of module M00926.
5) Porphobilinogen <=> Hydroxymethylbilane. Reaction R00084 (hemC), as in step 4 of module M00926.
6) Hydroxymethylbilane <=> Uroporphyrinogen III. Reaction R03165 (MCHIJ_06690, hemD), as in step 5 of module M00926.
7) Uroporphyrinogen III <=> Coproporphyrinogen III. Reaction R03197 (hemE), as in step 6 of module M00926.
8) Coproporphyrinogen III <=> Protoporphyrinogen IX. Reaction R03220 or R06895. No gene is listed for this step.
9) Protoporphyrinogen IX <=> Protoporphyrin. Protoporphyrinogen IX + 3 Oxygen <=> Protoporphyrin + 3 Hydrogen peroxide (R03222, EC 1.3.3.4). Catalysed by protoporphyrinogen/coproporphyrinogen III oxidase: hemG.
10) Protoporphyrin <=> Heme. Protoporphyrin + Fe2+ <=> Heme + 2 H+ (R00310, EC 4.98.1.1). Catalysed by protoporphyrin/coproporphyrin ferrochelatase: hemH.

Riboflavin biosynthesis, plants and bacteria, GTP => riboflavin/FMN/FAD (module M00125, partly present)
1) GTP <=> 2,5-Diamino-6-(5-phospho-D-ribosylamino)pyrimidin-4(3H)-one. GTP + 4 H2O <=> Formate + 2,5-Diamino-6-(5-phospho-D-ribosylamino)pyrimidin-4(3H)-one + 2 Orthophosphate (R00425, EC 3.5.4.25). Catalysed by 3,4-dihydroxy 2-butanone 4-phosphate synthase / GTP cyclohydrolase II: ribAB (MCHIJ_41630).
2) 2,5-Diamino-6-(5-phospho-D-ribosylamino)pyrimidin-4(3H)-one <=> 5-Amino-6-(5'-phosphoribosylamino)uracil. 2,5-Diamino-6-(5-phospho-D-ribosylamino)pyrimidin-4(3H)-one + H2O <=> 5-Amino-6-(5'-phosphoribosylamino)uracil + Ammonia (R03459, EC 3.5.4.26). Catalysed by diaminohydroxyphosphoribosylaminopyrimidine deaminase / 5-amino-6-(5-phosphoribosylamino)uracil reductase: ribD (MCHIJ_41680).
3) 5-Amino-6-(5'-phosphoribosylamino)uracil <=> 5-Amino-6-(5'-phospho-D-ribitylamino)uracil. 5-Amino-6-(5'-phospho-D-ribitylamino)uracil + NADP+ <=> 5-Amino-6-(5'-phosphoribosylamino)uracil + NADPH + H+ (R03458, EC 1.1.1.193). Catalysed by diaminohydroxyphosphoribosylaminopyrimidine deaminase / 5-amino-6-(5-phosphoribosylamino)uracil reductase: ribD.
4) 5-Amino-6-(5'-phospho-D-ribitylamino)uracil <=> 5-Amino-6-(1-D-ribitylamino)uracil. Reaction R07280. No gene is listed for this step.
5) New starting compound: D-Ribulose 5-phosphate <=> L-3,4-Dihydroxybutan-2-one 4-phosphate. D-Ribulose 5-phosphate <=> L-3,4-Dihydroxybutan-2-one 4-phosphate + Formate (R07281, EC 4.1.99.12). Catalysed by 3,4-dihydroxy 2-butanone 4-phosphate synthase / GTP cyclohydrolase II: ribAB.
6) 5-Amino-6-(1-D-ribitylamino)uracil + L-3,4-Dihydroxybutan-2-one 4-phosphate <=> 6,7-Dimethyl-8-(D-ribityl)lumazine. 5-Amino-6-(1-D-ribitylamino)uracil + L-3,4-Dihydroxybutan-2-one 4-phosphate <=> 6,7-Dimethyl-8-(D-ribityl)lumazine + 2 H2O + Orthophosphate (R04457, EC 2.5.1.78). Catalysed by 6,7-dimethyl-8-ribityllumazine synthase: ribH (MCHIJ_41620).
7) 6,7-Dimethyl-8-(D-ribityl)lumazine <=> Riboflavin. 2 6,7-Dimethyl-8-(D-ribityl)lumazine <=> Riboflavin + 5-Amino-6-(1-D-ribitylamino)uracil (R00066, EC 2.5.1.9). Catalysed by riboflavin synthase: ribE (MCHIJ_41640).
8) Riboflavin <=> FMN. ATP + Riboflavin <=> ADP + FMN (R00549, EC 2.7.1.26). Catalysed by riboflavin kinase / FMN adenylyltransferase: ribF (MCHIJ_44520).
9) FMN <=> FAD. ATP + FMN <=> Diphosphate + FAD (R00161, EC 2.7.7.2). Catalysed by riboflavin kinase / FMN adenylyltransferase: ribF.

Menaquinone biosynthesis, chorismate (+ polyprenyl-PP) => menaquinol (module M00116, partly present)
1) Chorismate <=> Isochorismate (R01717, EC 5.4.4.2). Catalysed by isochorismate synthase: MCHIJ_49560.
2) Isochorismate <=> 2-Succinyl-5-enolpyruvyl-6-hydroxy-3-cyclohexene-1-carboxylate. Isochorismate + 2-Oxoglutarate <=> 2-Succinyl-5-enolpyruvyl-6-hydroxy-3-cyclohexene-1-carboxylate + CO2 (R08165, EC 2.2.1.9). Catalysed by 2-succinyl-5-enolpyruvyl-6-hydroxy-3-cyclohexene-1-carboxylate synthase: menD (MCHIJ_02790).
3) 2-Succinyl-5-enolpyruvyl-6-hydroxy-3-cyclohexene-1-carboxylate <=> (1R,6R)-6-Hydroxy-2-succinylcyclohexa-2,4-diene-1-carboxylate. Reaction R08166. No gene is listed for this step.
4) (1R,6R)-6-Hydroxy-2-succinylcyclohexa-2,4-diene-1-carboxylate <=> 2-Succinylbenzoate. 2-Succinylbenzoate + H2O <=> (1R,6R)-6-Hydroxy-2-succinylcyclohexa-2,4-diene-1-carboxylate (R04031, EC 4.2.1.113). Catalysed by o-succinylbenzoate synthase: menC_1 (MCHIJ_02830), menC_2 (MCHIJ_38460).
5) 2-Succinylbenzoate <=> 2-Succinylbenzoyl-CoA. ATP + 2-Succinylbenzoate + CoA <=> AMP + Diphosphate + 2-Succinylbenzoyl-CoA (R04030, EC 6.2.1.26). Catalysed by o-succinylbenzoate---CoA ligase: menE (MCHIJ_02930).
6) 2-Succinylbenzoyl-CoA <=> 1,4-Dihydroxy-2-naphthoyl-CoA. 2-Succinylbenzoyl-CoA <=> 1,4-Dihydroxy-2-naphthoyl-CoA + H2O (R07263, EC 4.1.3.36). Catalysed by naphthoate synthase: menB (MCHIJ_02900).
7) 1,4-Dihydroxy-2-naphthoyl-CoA <=> 1,4-Dihydroxy-2-naphthoate. 1,4-Dihydroxy-2-naphthoyl-CoA + H2O <=> 1,4-Dihydroxy-2-naphthoate + CoA (R07262, EC 3.1.2.28). Catalysed by 1,4-dihydroxy-2-naphthoyl-CoA hydrolase: MCHIJ_37730.
8) 1,4-Dihydroxy-2-naphthoate + all-trans-Polyprenyl diphosphate <=> Demethylmenaquinol. all-trans-Polyprenyl diphosphate + 1,4-Dihydroxy-2-naphthoate <=> Demethylmenaquinol + Diphosphate + CO2 (R10757, EC 2.5.1.74). Catalysed by 1,4-dihydroxy-2-naphthoate polyprenyltransferase: menA (MCHIJ_03010).
9) Demethylmenaquinol <=> Menaquinol. Demethylmenaquinol + S-Adenosyl-L-methionine <=> Menaquinol + S-Adenosyl-L-homocysteine (R09736, EC 2.1.1.163). Catalysed by demethylmenaquinone methyltransferase / 2-methoxy-6-polyprenyl-1,4-benzoquinol methylase: menG (MCHIJ_02740).

C5 isoprenoid biosynthesis, non-mevalonate pathway (module M00096, partly present)
1) D-Glyceraldehyde 3-phosphate + Pyruvate <=> 1-Deoxy-D-xylulose 5-phosphate. Pyruvate + D-Glyceraldehyde 3-phosphate <=> 1-Deoxy-D-xylulose 5-phosphate + CO2 (R05636, EC 2.2.1.7). Catalysed by 1-deoxy-D-xylulose-5-phosphate synthase: dxs (MCHIJ_43530).
2) 1-Deoxy-D-xylulose 5-phosphate <=> 2-C-Methyl-D-erythritol 4-phosphate. 2-C-Methyl-D-erythritol 4-phosphate + NADP+ <=> 1-Deoxy-D-xylulose 5-phosphate + NADPH + H+ (R05688, EC 1.1.1.267). Catalysed by 1-deoxy-D-xylulose-5-phosphate reductoisomerase: dxr (MCHIJ_45040).
3) 2-C-Methyl-D-erythritol 4-phosphate <=> 4-(Cytidine 5'-diphospho)-2-C-methyl-D-erythritol. 2-C-Methyl-D-erythritol 4-phosphate + CTP <=> 4-(Cytidine 5'-diphospho)-2-C-methyl-D-erythritol + Diphosphate (R05633, EC 2.7.7.60). Catalysed by 2-C-methyl-D-erythritol 4-phosphate cytidylyltransferase: ispD (MCHIJ_19140).
4) 4-(Cytidine 5'-diphospho)-2-C-methyl-D-erythritol <=> 2-Phospho-4-(cytidine 5'-diphospho)-2-C-methyl-D-erythritol. 4-(Cytidine 5'-diphospho)-2-C-methyl-D-erythritol + ATP <=> 2-Phospho-4-(cytidine 5'-diphospho)-2-C-methyl-D-erythritol + ADP (R05634, EC 2.7.1.148). Catalysed by 4-diphosphocytidyl-2-C-methyl-D-erythritol kinase: ispE (MCHIJ_24050).
5) 2-Phospho-4-(cytidine 5'-diphospho)-2-C-methyl-D-erythritol <=> 2-C-Methyl-D-erythritol 2,4-cyclodiphosphate. 2-Phospho-4-(cytidine 5'-diphospho)-2-C-methyl-D-erythritol <=> 2-C-Methyl-D-erythritol 2,4-cyclodiphosphate + CMP (R05637, EC 4.6.1.12). Catalysed by 2-C-methyl-D-erythritol 2,4-cyclodiphosphate synthase: ispF (MCHIJ_19150).
6) 2-C-Methyl-D-erythritol 2,4-cyclodiphosphate <=> 1-Hydroxy-2-methyl-2-butenyl 4-diphosphate. 2-C-Methyl-D-erythritol 2,4-cyclodiphosphate + 2 Reduced ferredoxin <=> 1-Hydroxy-2-methyl-2-butenyl 4-diphosphate + H2O + 2 Oxidized ferredoxin (R08689, EC 1.17.7.1). Catalysed by (E)-4-hydroxy-3-methylbut-2-enyl-diphosphate synthase: ispG (MCHIJ_45020). Alternatively: 1-Hydroxy-2-methyl-2-butenyl 4-diphosphate + H2O + Oxidized flavodoxin <=> 2-C-Methyl-D-erythritol 2,4-cyclodiphosphate + Reduced flavodoxin (R10859, EC 1.17.7.3). Catalysed by (E)-4-hydroxy-3-methylbut-2-enyl-diphosphate synthase: ispG.
7) 1-Hydroxy-2-methyl-2-butenyl 4-diphosphate <=> Isopentenyl diphosphate. 1-Hydroxy-2-methyl-2-butenyl 4-diphosphate + 2 Reduced ferredoxin + 2 H+ <=> Isopentenyl diphosphate + 2 Oxidized ferredoxin + H2O (R05884, EC 1.17.7.4). Catalysed by 4-hydroxy-3-methylbut-2-en-1-yl diphosphate reductase: ispH (MCHIJ_25480).
8) Isopentenyl diphosphate <=> Dimethylallyl diphosphate. Reaction R01123. No gene is listed for this step.

Tryptophan biosynthesis, chorismate => tryptophan (module M00023, partly present)
1) Chorismate <=> Anthranilate. Chorismate + Ammonia <=> Anthranilate + Pyruvate + H2O (R00985, EC 4.1.3.27). Catalysed by anthranilate synthase component I: trpE (MCHIJ_40440). Alternatively: Chorismate + L-Glutamine <=> Anthranilate + Pyruvate + L-Glutamate (R00986, EC 4.1.3.27). Catalysed by anthranilate synthase component I: trpE.
2) Anthranilate <=> N-(5-Phospho-D-ribosyl)anthranilate. N-(5-Phospho-D-ribosyl)anthranilate + Diphosphate <=> Anthranilate + 5-Phospho-alpha-D-ribose 1-diphosphate (R01073, EC 2.4.2.18). Catalysed by anthranilate phosphoribosyltransferase: trpD (MCHIJ_34390).
3) N-(5-Phospho-D-ribosyl)anthranilate <=> 1-(2-Carboxyphenylamino)-1-deoxy-D-ribulose 5-phosphate (R03509, EC 5.3.1.24). Catalysed by phosphoribosyl isomerase A: priA_1.
4) 1-(2-Carboxyphenylamino)-1-deoxy-D-ribulose 5-phosphate <=> Indoleglycerol phosphate. 1-(2-Carboxyphenylamino)-1-deoxy-D-ribulose 5-phosphate <=> Indoleglycerol phosphate + CO2 + H2O (R03508, EC 4.1.1.48). Catalysed by indole-3-glycerol phosphate synthase: trpC (MCHIJ_40420).
5) Indoleglycerol phosphate <=> L-Tryptophan. L-Serine + Indoleglycerol phosphate <=> L-Tryptophan + D-Glyceraldehyde 3-phosphate + H2O (R02722, EC 4.2.1.20). Catalysed by tryptophan synthase alpha chain: trpA (MCHIJ_40400); tryptophan synthase beta chain: trpB (MCHIJ_40410).

De novo pyrimidine biosynthesis, glutamine (+ PRPP) => UMP (module M00051, partly present)
1) L-Glutamine <=> Carbamoyl phosphate. Reaction R00575 (carB, carA), as in step 2 of module M00978.
2) Carbamoyl phosphate <=> N-Carbamoyl-L-aspartate. Carbamoyl phosphate + L-Aspartate <=> Orthophosphate + N-Carbamoyl-L-aspartate (R01397, EC 2.1.3.2). Catalysed by aspartate carbamoyltransferase catalytic subunit: pyrB (MCHIJ_42070).
3) N-Carbamoyl-L-aspartate <=> (S)-Dihydroorotate. (S)-Dihydroorotate + H2O <=> N-Carbamoyl-L-aspartate (R01993, EC 3.5.2.3). Catalysed by dihydroorotase: pyrC (MCHIJ_42060).
4) (S)-Dihydroorotate <=> Orotate. (S)-Dihydroorotate + Quinone <=> Orotate + Hydroquinone (R01868, EC 1.3.5.2). Catalysed by dihydroorotate dehydrogenase: pyrD (MCHIJ_34880).
5) Orotate + 5-Phospho-alpha-D-ribose 1-diphosphate <=> Orotidine 5'-phosphate. Orotidine 5'-phosphate + Diphosphate <=> Orotate + 5-Phospho-alpha-D-ribose 1-diphosphate (R01870, EC 2.4.2.10). Catalysed by orotate phosphoribosyltransferase: pyrE (MCHIJ_05430).
6) Orotidine 5'-phosphate <=> UMP. Orotidine 5'-phosphate <=> UMP + CO2 (R00965, EC 4.1.1.23). Catalysed by orotidine-5'-phosphate decarboxylase: pyrF (MCHIJ_42020).

F420 biosynthesis, archaea (module M00378, partly present)
1) 5-Amino-6-(1-D-ribitylamino)uracil <=> 5-Amino-5-(4-hydroxybenzyl)-6-(D-ribitylimino)-5,6-dihydrouracil. 5-Amino-6-(1-D-ribitylamino)uracil + L-Tyrosine + S-Adenosyl-L-methionine <=> 5-Amino-5-(4-hydroxybenzyl)-6-(D-ribitylimino)-5,6-dihydrouracil + Iminoglycine + L-Methionine + 5'-Deoxyadenosine (R12161, EC 2.5.1.147). Catalysed by FO synthase: fbiC (MCHIJ_26390).
2) 5-Amino-5-(4-hydroxybenzyl)-6-(D-ribitylimino)-5,6-dihydrouracil <=> 7,8-Didemethyl-8-hydroxy-5-deazariboflavin. 5-Amino-5-(4-hydroxybenzyl)-6-(D-ribitylimino)-5,6-dihydrouracil + S-Adenosyl-L-methionine <=> 7,8-Didemethyl-8-hydroxy-5-deazariboflavin + Ammonia + L-Methionine + 5'-Deoxyadenosine (R12162, EC 4.3.1.32). Catalysed by FO synthase: fbiC.
3) New starting compound: (2S)-2-Phospholactate <=> (2S)-Lactyl-2-diphospho-5'-guanosine. (2S)-2-Phospholactate + GTP <=> (2S)-Lactyl-2-diphospho-5'-guanosine + Diphosphate (R09397, EC 2.7.7.68). Catalysed by 2-phospho-L-lactate/phosphoenolpyruvate guanylyltransferase: cofC (MCHIJ_45840).
4) (2S)-Lactyl-2-diphospho-5'-guanosine + 7,8-Didemethyl-8-hydroxy-5-deazariboflavin <=> Coenzyme F420-0. 7,8-Didemethyl-8-hydroxy-5-deazariboflavin + (2S)-Lactyl-2-diphospho-5'-guanosine <=> Coenzyme F420-0 + GMP (R09398, EC 2.7.8.28). Catalysed by LPPG:FO 2-phospho-L-lactate transferase: cofD (MCHIJ_50200).
5) Coenzyme F420-0 <=> Coenzyme F420-1. Coenzyme F420-0 + GTP + L-Glutamate <=> Coenzyme F420-1 + GDP + Orthophosphate (R09399, EC 6.3.2.31). Catalysed by dehydro coenzyme F420 reductase / coenzyme F420-0:L-glutamate ligase / coenzyme F420-1:gamma-L-glutamate ligase: fbiB (MCHIJ_50210).
6) Coenzyme F420-1 <=> Coenzyme F420. Coenzyme F420-1 + GTP + L-Glutamate <=> Coenzyme F420 + GDP + Orthophosphate (R09400, EC 6.3.2.34). Catalysed by dehydro coenzyme F420 reductase / coenzyme F420-0:L-glutamate ligase / coenzyme F420-1:gamma-L-glutamate ligase: fbiB.

Phenylacetate degradation, phenylaxetate => acetyl-CoA/succinyl-CoA (module M00878, partly present)
1) Phenylacetic acid <=> Phenylacetyl-CoA. ATP + Phenylacetic acid + CoA <=> AMP + Diphosphate + Phenylacetyl-CoA (R02539, EC 6.2.1.30). Catalysed by phenylacetate-CoA ligase: paaK (MCHIJ_36440).
2) Phenylacetyl-CoA <=> 2-(1,2-Epoxy-1,2-dihydrophenyl)acetyl-CoA. Reaction R09838. No gene is listed for this step.
3) 2-(1,2-Epoxy-1,2-dihydrophenyl)acetyl-CoA <=> 2-Oxepin-2(3H)-ylideneacetyl-CoA (R09837, EC 5.3.3.18). Catalysed by 2-(1,2-epoxy-1,2-dihydrophenyl)acetyl-CoA isomerase: MCHIJ_11350, MCHIJ_20980, MCHIJ_33900.
4) 2-Oxepin-2(3H)-ylideneacetyl-CoA <=> 3-Oxo-5,6-dehydrosuberyl-CoA semialdehyde. Reaction R09836. No gene is listed for this step.
5) 3-Oxo-5,6-dehydrosuberyl-CoA semialdehyde <=> 3-Oxo-5,6-dehydrosuberyl-CoA. Reaction R09820. No gene is listed for this step.
6) 3-Oxo-5,6-dehydrosuberyl-CoA <=> 5-Carboxy-2-pentenoyl-CoA. 3-Oxo-5,6-dehydrosuberyl-CoA + CoA <=> 5-Carboxy-2-pentenoyl-CoA + Acetyl-CoA (R09839, EC 2.3.1.223). Catalysed by 2-(1,2-epoxy-1,2-dihydrophenyl)acetyl-CoA isomerase: MCHIJ_11350, MCHIJ_20980, MCHIJ_33900.
7) 5-Carboxy-2-pentenoyl-CoA <=> (3S)-3-Hydroxyadipyl-CoA. 5-Carboxy-2-pentenoyl-CoA + H2O <=> (3S)-3-Hydroxyadipyl-CoA (R06942, EC 4.2.1.17). Catalysed by enoyl-CoA hydratase: echA5, echA3, echA1, MCHIJ_10480, MCHIJ_17010, MCHIJ_19620, MCHIJ_20150, MCHIJ_20370, MCHIJ_20990, MCHIJ_22830, echA7, echA8, MCHIJ_25070, MCHIJ_25910, MCHIJ_28560, MCHIJ_30330, MCHIJ_41140, MCHIJ_42380, MCHIJ_44620, echA17, MCHIJ_48390; 3-hydroxyacyl-CoA dehydrogenase / enoyl-CoA hydratase / 3-hydroxybutyryl-CoA epimerase: MCHIJ_02140, MCHIJ_22220, MCHIJ_36510, MCHIJ_37010.
8) (3S)-3-Hydroxyadipyl-CoA <=> 3-Oxoadipyl-CoA. (3S)-3-Hydroxyadipyl-CoA + NAD+ <=> 3-Oxoadipyl-CoA + NADH + H+ (R06941, EC 1.1.1.157, 1.1.1.35). Catalysed by 3-hydroxyacyl-CoA dehydrogenase: MCHIJ_08190, MCHIJ_23550; 3-hydroxybutyryl-CoA dehydrogenase: fadB2 (MCHIJ_03660), paaH (MCHIJ_39470); 3-hydroxyacyl-CoA dehydrogenase / enoyl-CoA hydratase / 3-hydroxybutyryl-CoA epimerase: MCHIJ_02140, MCHIJ_22220, MCHIJ_36510, MCHIJ_37010.
9) 3-Oxoadipyl-CoA <=> Succinyl-CoA. Succinyl-CoA + Acetyl-CoA <=> CoA + 3-Oxoadipyl-CoA (R00829, EC 2.3.1.16). Catalysed by acetyl-CoA acyltransferase: MCHIJ_07070, ltp1_2, MCHIJ_25850, MCHIJ_28890.

Thiamine biosynthesis, prokaryotes, AIR (+ DXP/glycine) => TMP/TPP (module M00895, partly present)
1) Sulfur-carrier protein <=> Adenylyl-[sulfur-carrier protein]. Reaction R07459. No gene is listed for this step.
2) Adenylyl-[sulfur-carrier protein] <=> Thiocarboxy-[sulfur-carrier protein]. Reaction R07461. No gene is listed for this step.
3) New starting compound: Glycine <=> Iminoglycine. Glycine + Oxygen <=> Iminoglycine + Hydrogen peroxide (R07463, EC 1.4.3.19). Catalysed by glycine oxidase: thiO (MCHIJ_04710).
4) 1-Deoxy-D-xylulose 5-phosphate + Iminoglycine + Thiocarboxy-[sulfur-carrier protein] <=> 2-[(2R,5Z)-2-Carboxy-4-methylthiazol-5(2H)-ylidene]ethyl phosphate. 1-Deoxy-D-xylulose 5-phosphate + Iminoglycine + Thiocarboxy-[sulfur-carrier protein] <=> 2-[(2R,5Z)-2-Carboxy-4-methylthiazol-5(2H)-ylidene]ethyl phosphate + Sulfur-carrier protein + 2 H2O (R10247, EC 2.8.1.10). Catalysed by thiazole synthase: thiG (MCHIJ_04690).
5) 2-[(2R,5Z)-2-Carboxy-4-methylthiazol-5(2H)-ylidene]ethyl phosphate <=> 2-(2-Carboxy-4-methylthiazol-5-yl)ethyl phosphate. Reaction R09977. No gene is listed for this step.
6) New starting compound: Aminoimidazole ribotide <=> 4-Amino-2-methyl-5-(phosphooxymethyl)pyrimidine. Aminoimidazole ribotide + S-Adenosyl-L-methionine <=> 4-Amino-2-methyl-5-(phosphooxymethyl)pyrimidine + 5'-Deoxyadenosine + L-Methionine + Formate + CO (R03472, EC 4.1.99.17). Catalysed by phosphomethylpyrimidine synthase: thiC (MCHIJ_04550).
7) 4-Amino-2-methyl-5-(phosphooxymethyl)pyrimidine <=> 4-Amino-5-hydroxymethyl-2-methylpyrimidine diphosphate. ATP + 4-Amino-2-methyl-5-(phosphooxymethyl)pyrimidine <=> ADP + 4-Amino-5-hydroxymethyl-2-methylpyrimidine diphosphate (R04509, EC 2.7.4.7). Catalysed by hydroxymethylpyrimidine/phosphomethylpyrimidine kinase: thiD (MCHIJ_04560).
8) 4-Amino-5-hydroxymethyl-2-methylpyrimidine diphosphate + 2-(2-Carboxy-4-methylthiazol-5-yl)ethyl phosphate <=> Thiamin monophosphate. 4-Amino-5-hydroxymethyl-2-methylpyrimidine diphosphate + 2-(2-Carboxy-4-methylthiazol-5-yl)ethyl phosphate <=> Thiamin monophosphate + Diphosphate + CO2 (R10712, EC 2.5.1.3). Catalysed by thiamine-phosphate pyrophosphorylase: thiE (MCHIJ_04720).
9) Thiamin monophosphate <=> Thiamin diphosphate. ATP + Thiamin monophosphate <=> ADP + Thiamin diphosphate (R00617, EC 2.7.4.16). Catalysed by thiamine-monophosphate kinase: thiL (MCHIJ_45790).

Mycolic acid biosynthesis, meromycolic acid + alpha-carboxyacyl-CoA + trehalose => TMM => TDM/mAGP/GMM (module M00887, partly present)
1) Very-long-chain acyl-CoA <=> Very-long-chain alpha-carboxyacyl-CoA. ATP + Very-long-chain acyl-CoA + HCO3- <=> ADP + Orthophosphate + Very-long-chain alpha-carboxyacyl-CoA (R13256, EC 6.4.1.-). Catalysed by acetyl-CoA/propionyl-CoA/long-chain acyl-CoA carboxylase, biotin carboxylase, biotin carboxyl carrier protein: MCHIJ_50410; long-chain acyl-CoA carboxylase carboxyl transferase subunit: MCHIJ_16580.
2) New starting compound: Meromycolic acid <=> Meromycoloyl-[acp Pks13]. ATP + Meromycolic acid + Acyl-carrier protein <=> AMP + Diphosphate + Meromycoloyl-[acp Pks13] (R13274, EC 6.2.1.-). Catalysed by fatty acyl-AMP ligase FadD32: MCHIJ_16560.
3) Meromycoloyl-[acp Pks13] + Very-long-chain alpha-carboxyacyl-CoA + alpha,alpha-Trehalose <=> Trehalose mycolic-beta-ketoester. Meromycoloyl-[acp] + Very-long-chain alpha-carboxyacyl-CoA + alpha,alpha-Trehalose <=> Trehalose mycolic-beta-ketoester + CoA + CO2 + Acyl-carrier protein (R13275). Catalysed by polyketide synthase 13: MCHIJ_16570.
4) Trehalose mycolic-beta-ketoester <=> Trehalose monomycolate. Trehalose monomycolate + NADP+ <=> Trehalose mycolic-beta-ketoester + NADPH + H+ (R13276). Catalysed by mycolic acid reductase: MCHIJ_30190.
5) Trehalose monomycolate <=> Trehalose dimycolate. 2 Trehalose monomycolate <=> alpha,alpha-Trehalose + Trehalose dimycolate (R13277, EC 2.3.1.122). Catalysed by diacylglycerol O-acyltransferase / trehalose O-mycolyltransferase / mycolyltransferase Ag85: MCHIJ_09500, fbpB_1 (MCHIJ_09640), MCHIJ_16510, fbpB_2 (MCHIJ_16520), MCHIJ_33300.
6) From the product of step 4: Trehalose monomycolate <=> mAGP. Trehalose monomycolate + AGP <=> alpha,alpha-Trehalose + mAGP (R13278, EC 2.3.1.-). Catalysed by diacylglycerol O-acyltransferase / trehalose O-mycolyltransferase / mycolyltransferase Ag85: MCHIJ_09500, fbpB_1, MCHIJ_16510, fbpB_2, MCHIJ_33300.
7) From the product of step 4: Trehalose monomycolate + D-Glucose <=> Glucose monomycolate. Trehalose monomycolate + D-Glucose <=> alpha,alpha-Trehalose + Glucose monomycolate (R13280, EC 2.3.1.-). Catalysed by diacylglycerol O-acyltransferase / trehalose O-mycolyltransferase / mycolyltransferase Ag85: MCHIJ_09500, fbpB_1, MCHIJ_16510, fbpB_2, MCHIJ_33300.

Trehalose biosynthesis, D-glucose-1P => trehalose (module M00565, partly present)
1) D-Glucose 1-phosphate <=> ADP-glucose. Reaction R00948 (MCHIJ_26700), as in step 3 of module M00854.
2) ADP-glucose <=> Amylose. Reaction R02421. No gene is listed for this step.
3) Amylose <=> Starch. Reaction R02110 (glgB, MCHIJ_46330), as in step 5 of module M00854.
4) Starch <=> Maltodextrin. Starch + n H2O <=> (n+1) Maltodextrin (R11261, EC 3.2.1.68). Catalysed by isoamylase: glgX_1 (MCHIJ_08630), glgX_2 (MCHIJ_40690).
5) Maltodextrin <=> 1-alpha-D-[(1->4)-alpha-D-Glucosyl](n-1)-alpha-D-glucopyranoside (R01824, EC 5.4.99.15). Catalysed by (1->4)-alpha-D-glucan 1-alpha-D-glucosylmutase: treY (MCHIJ_40700).
6) 1-alpha-D-[(1->4)-alpha-D-Glucosyl](n-1)-alpha-D-glucopyranoside <=> alpha,alpha-Trehalose. 1-alpha-D-[(1->4)-alpha-D-Glucosyl](n-1)-alpha-D-glucopyranoside + H2O <=> alpha,alpha-Trehalose + Maltodextrin (R11256, EC 3.2.1.141). Catalysed by maltooligosyltrehalose trehalohydrolase: treZ (MCHIJ_40710).

Pantothenate biosynthesis, valine/L-aspartate => pantothenate (module M00119, partly present)
1) L-Valine <=> 3-Methyl-2-oxobutanoic acid. Reaction R01214 (ilvE), as in step 5 of module M00019.
2) 3-Methyl-2-oxobutanoic acid <=> 2-Dehydropantoate. 5,10-Methylenetetrahydrofolate + 3-Methyl-2-oxobutanoic acid + H2O <=> Tetrahydrofolate + 2-Dehydropantoate (R01226, EC 2.1.2.11). Catalysed by 3-methyl-2-oxobutanoate hydroxymethyltransferase: panB (MCHIJ_33970).
3) 2-Dehydropantoate <=> (R)-Pantoate. Reaction R02472. No gene is listed for this step.
4) New starting compound: L-Aspartate <=> beta-Alanine. L-Aspartate <=> beta-Alanine + CO2 (R00489, EC 4.1.1.11, 4.1.1.15). Catalysed by aspartate 1-decarboxylase: panD (MCHIJ_18890); glutamate decarboxylase: gadB.
5) (R)-Pantoate + beta-Alanine <=> Pantothenate. ATP + (R)-Pantoate + beta-Alanine <=> AMP + Diphosphate + Pantothenate (R02473, EC 6.3.2.1). Catalysed by pantoate--beta-alanine ligase: panC (MCHIJ_18880).

Benzoate degradation, benzoate => catechol / methylbenzoate => methylcatechol (module M00551, partly present)
1) Benzoate <=> (1R,6S)-1,6-Dihydroxycyclohexa-2,4-diene-1-carboxylate. Benzoate + NADH + H+ + Oxygen <=> (1R,6S)-1,6-Dihydroxycyclohexa-2,4-diene-1-carboxylate + NAD+ (R05621, EC 1.14.12.10). Catalysed by benzoate/toluate 1,2-dioxygenase subunit alpha: MCHIJ_49640; benzoate/toluate 1,2-dioxygenase subunit beta: MCHIJ_49650; benzoate/toluate 1,2-dioxygenase reductase component: MCHIJ_49660.
2) (1R,6S)-1,6-Dihydroxycyclohexa-2,4-diene-1-carboxylate <=> Catechol. Reaction R00813. No gene is listed for this step.
3) New starting compound: Toluate <=> cis-1,2-Dihydroxy-4-methylcyclohexa-3,5-diene-1-carboxylate. Toluate + Oxygen + NADH + H+ <=> cis-1,2-Dihydroxy-4-methylcyclohexa-3,5-diene-1-carboxylate + NAD+ (R05290, EC 1.14.12.-). Catalysed by benzoate/toluate 1,2-dioxygenase subunit alpha: MCHIJ_49640; benzoate/toluate 1,2-dioxygenase subunit beta: MCHIJ_49650; benzoate/toluate 1,2-dioxygenase reductase component: MCHIJ_49660.
4) cis-1,2-Dihydroxy-4-methylcyclohexa-3,5-diene-1-carboxylate <=> 4-Methylcatechol. Reaction R05292. No gene is listed for this step.
5) New starting compound: o-Toluate <=> 1,2-Dihydroxy-6-methylcyclohexa-3,5-dienecarboxylate. o-Toluate + Oxygen + NADH + H+ <=> 1,2-Dihydroxy-6-methylcyclohexa-3,5-dienecarboxylate + NAD+ (R05428, EC 1.14.12.-). Catalysed by benzoate/toluate 1,2-dioxygenase subunit alpha: MCHIJ_49640; benzoate/toluate 1,2-dioxygenase subunit beta: MCHIJ_49650; benzoate/toluate 1,2-dioxygenase reductase component: MCHIJ_49660.
6) 1,2-Dihydroxy-6-methylcyclohexa-3,5-dienecarboxylate <=> 2,3-Dihydroxytoluene. Reaction R05314. No gene is listed for this step.
7) New starting compound: m-Methylbenzoate <=> 1,6-Dihydroxy-5-methylcyclohexa-2,4-dienecarboxylate. m-Methylbenzoate + NADH + Oxygen + H+ <=> 1,6-Dihydroxy-5-methylcyclohexa-2,4-dienecarboxylate + NAD+ (R05665, EC 1.14.12.-). Catalysed by benzoate/toluate 1,2-dioxygenase subunit alpha: MCHIJ_49640; benzoate/toluate 1,2-dioxygenase subunit beta: MCHIJ_49650; benzoate/toluate 1,2-dioxygenase reductase component: MCHIJ_49660.
8) 1,6-Dihydroxy-5-methylcyclohexa-2,4-dienecarboxylate <=> 2,3-Dihydroxytoluene. Reaction R05309. No gene is listed for this step.
